One subsystem of Path2Models BMID000000142434, a genome-scale metabolic model of Propionibacterium acnes HL096PA1: 8 reactions and 3 genes.
The model assigns no subsystems; reactions are grouped by the KEGG pathway of their KEGG reaction, so a group may be only a fragment of its pathway. Arrows are two-way because the pipeline did not curate directions.

1. (S)-3-Hydroxybutanoyl-CoA hydro-lyase, EC 4.2.1.-, 4.2.1.116, 4.2.1.17, 4.2.1.55
   H2O + crotonoyl-CoA(4-) <=> (S)-3-hydroxybutanoyl-CoA(4-)  (intracellular)
   Genes: PAGK_1814

2. (S)-Hydroxyhexanoyl-CoA hydro-lyase, EC 4.2.1.-, 4.2.1.17, 4.2.1.74
   H2O + trans-hex-2-enoyl-CoA <=> (S)-3-hydroxyhexanoyl-CoA  (intracellular)
   Genes: PAGK_1814

3. (S)-Hydroxyoctanoyl-CoA hydro-lyase, EC 4.2.1.17, 4.2.1.74
   H2O + trans-oct-2-enoyl-CoA <=> (S)-3-hydroxyoctanoyl-CoA  (intracellular)
   Genes: PAGK_1814

4. (S)-Hydroxydecanoyl-CoA hydro-lyase, EC 4.2.1.17, 4.2.1.74
   H2O + trans-dec-2-enoyl-CoA <=> (S)-3-hydroxydecanoyl-CoA  (intracellular)
   Genes: PAGK_1814

5. (S)-3-Hydroxydodecanoyl-CoA hydro-lyase, EC 4.2.1.17, 4.2.1.74
   H2O + trans-dodec-2-enoyl-CoA(4-) <=> (S)-3-hydroxylauroyl-CoA  (intracellular)
   Genes: PAGK_1814

6. (S)-3-Hydroxytetradecanoyl-CoA hydro-lyase, EC 4.2.1.17, 4.2.1.74
   H2O + trans-tetradec-2-enoyl-CoA <=> (S)-3-hydroxytetradecanoyl-CoA  (intracellular)
   Genes: PAGK_1814

7. (S)-3-Hydroxyhexadecanoyl-CoA hydro-lyase, EC 4.2.1.17, 4.2.1.74
   H2O + (E)-hexadec-2-enoyl-CoA <=> (S)-3-hydroxypalmitoyl-CoA  (intracellular)
   Genes: PAGK_1814

8. Palmitate:CoA ligase (AMP-forming), EC 6.2.1.12, 6.2.1.3
   diphosphate(3-) + AMP + palmitoyl-CoA <=> palmitate + CoA + ATP  (intracellular)
   Genes: PAGK_0587 or PAGK_2139

Subsystem: Fatty acid degradation